AGORA 1.03 Bacillus cereus G9842: Cell wall biosynthesis
Organism: Bacillus cereus G9842
75 reactions and 46 genes.

- N-Acetyl-D-muramoyl-L-alanine + H2O -> N-Acetyl-D-muramoate + L-alanine in the cytosol. N-acetylmuramoyl-L-alanine amidase (EC 3.5.1.28), encoded by 6666666.58845.peg.793 or 6666666.58845.peg.4720 or 6666666.58845.peg.5194 or 6666666.58845.peg.413 or 6666666.58845.peg.5234 or 6666666.58845.peg.3598 or 6666666.58845.peg.3191.
- L-alanine + ATP + UDP-N-acetylmuramate -> ADP + H+ + phosphate + UDP-N-acetylmuramoyl-L-alanine in the cytosol. UDP-N-acetylmuramoyl-L-alanine synthetase (EC 6.3.2.8), encoded by 6666666.58845.peg.4717.
- ATP + D-Glutamate + UDP-N-acetylmuramoyl-L-alanine -> ADP + H+ + phosphate + UDP-N-acetylmuramoyl-L-alanyl-D-glutamate in the cytosol. UDP-N-acetylmuramoyl-L-alanyl-D-glutamate synthetase (EC 6.3.2.9), encoded by 6666666.58845.peg.3936.
- meso-2,6-Diaminoheptanedioate + ATP + UDP-N-acetylmuramoyl-L-alanyl-D-glutamate -> ADP + H+ + phosphate + UDP-N-acetylmuramoyl-L-alanyl-D-gamma-glutamyl-meso-2,6-diaminopimelate in the cytosol. UDP-N-acetylmuramoyl-L-alanyl-D-glutamyl-meso-2,6-diaminopimelate synthetase (EC 6.3.2.13), encoded by 6666666.58845.peg.3938.
- D-Alanyl-D-alanine + ATP + UDP-N-acetylmuramoyl-L-alanyl-D-gamma-glutamyl-meso-2,6-diaminopimelate -> ADP + H+ + phosphate + UDP-N-acetylmuramoyl-L-alanyl-D-glutamyl-meso-2,6-diaminopimeloyl-D-alanyl-D-alanine in the cytosol. UDP-N-acetylmuramoyl-L-alanyl-D-glutamyl-meso-2,6-diaminopimeloyl-D-alanyl-D-alanine synthetase (EC 6.3.2.10), encoded by 6666666.58845.peg.220.
- Undecaprenyl phosphate + UDP-N-acetylmuramoyl-L-alanyl-D-glutamyl-meso-2,6-diaminopimeloyl-D-alanyl-D-alanine -> Undecaprenyl-diphospho-N-acetylmuramoyl-L-alanyl-D-glutamyl-meso-2,6-diaminopimeloyl-D-alanyl-D-alanine + UMP in the cytosol. phospho-N-acetylmuramoyl-pentapeptide-transferase (meso-2,6-diaminopimelate) (EC 2.7.8.13), encoded by 6666666.58845.peg.3937.
- UDP-N-acetyl-alpha-D-glucosamine(2-) + Undecaprenyl-diphospho-N-acetylmuramoyl-L-alanyl-D-glutamyl-meso-2,6-diaminopimeloyl-D-alanyl-D-alanine -> H+ + Undecaprenyl-diphospho-N-acetylmuramoyl-(N-acetylglucosamine)-L-ala-D-glu-meso-2,6-diaminopimeloyl-D-ala-D-ala + UDP in the cytosol. UDP-N-acetylglucosamine-N-acetylmuramyl-(pentapeptide)pyrophosphoryl-undecaprenol N-acetylglucosamine transferase (EC 2.4.1.227), encoded by 6666666.58845.peg.3717 or 6666666.58845.peg.3934 or 6666666.58845.peg.4293.
- ATP + Ammonium + Undecaprenyl-diphospho-N-acetylmuramoyl-(N-acetylglucosamine)-L-ala-D-glu-meso-2,6-diaminopimeloyl-D-ala-D-ala -> ADP + H+ + phosphate + Undecaprenyl-diphospho-N-acetylmuramoyl-(N-acetylglucosamine)-L-alanyl-D-glutaminyl-meso-2,6-diaminopimeloyl-D-alanyl-D-alanine in the cytosol. glutamine synthetase (uaagmda) (EC 6.3.1.2), encoded by 6666666.58845.peg.3668.
- Peptidoglycan polymer (n-1 subunits) + H+ + Undecaprenyl-diphospho-N-acetylmuramoyl-(N-acetylglucosamine)-L-ala-D-glu-meso-2,6-diaminopimeloyl-D-ala-D-ala -> Peptidoglycan polymer (n subunits) + CO2 + Undecaprenyl diphosphate in the cytosol. Peptidoglycan subunit synthesis, encoded by 6666666.58845.peg.2171 or 6666666.58845.peg.1452 or 6666666.58845.peg.992 or 6666666.58845.peg.1356 or 6666666.58845.peg.5383.
- H2O + Undecaprenyl diphosphate -> H+ + phosphate + Undecaprenyl phosphate in the cytosol. undecaprenyl-diphosphatase, encoded by 6666666.58845.peg.1285 or 6666666.58845.peg.255 or 6666666.58845.peg.604 or 6666666.58845.peg.2593.
- UDP-N-acetyl-alpha-D-glucosamine(2-) + Undecaprenyl phosphate -> UMP + Undecaprenyl diphospho N-acetyl-glucosamine in the cytosol. UDP-N-acetylglucosamine:undecaprenylphosphate N-acetylglucosamine -1-phosphate transferase, encoded by 6666666.58845.peg.5201.
- H2O + 30 UDP-N-acetyl-D-galactosamine(2-) + 30 UDPglucose <-> minor teichoic acid (acetylgalactosamine glucose phosphate, n=30) + 30 UDP + 30 UMP in the cytosol. Minor teichoic acid synthesis (n=30), no gene assigned.
- 45 UDP-N-acetyl-D-galactosamine(2-) + 45 UDP-D-glucuronate <-> 45 H+ + teichuronic acid (GlcA + GalNac, 45 repeating unit) + 45 UDP + 45 UMP in the cytosol. teichuronic acid n=45 unlinked GalNAc-GlcA repeated, encoded by 6666666.58845.peg.1492.
- UDP-N-acetylmuramoyl-L-alanyl-gamma-D-glutamyl-L-lysyl-D-alanyl-D-alanine + Undecaprenyl phosphate -> Undecaprenyl-diphospho-N-acetylmuramoyl-L-alanyl-gamma-D-glutamyl-L-lysyl-D-alanyl-D-alanine + UMP in the cytosol. phospho-N-acetylmuramoyl-pentapeptide-transferase (gamma-glutamate) (EC 2.7.8.13), encoded by 6666666.58845.peg.3937.
- Undecaprenyl-diphospho-N-acetylmuramoyl-L-alanyl-gamma-D-glutamyl-L-lysyl-D-alanyl-D-alanine + UDP-N-acetyl-alpha-D-glucosamine(2-) -> H+ + Undecaprenyl-diphospho-N-acetylmuramoyl-(N-acetylglucosamine)-L-alanyl-gamma-D-glutamyl-L-lysyl-D-alanyl-D-alanine + UDP in the cytosol. UDP-N-acetylglucosamine-N-acetylmuramyl-(pentapeptide)pyrophosphoryl-undecaprenol N-acetylglucosamine transferase (EC 2.4.1.227), encoded by 6666666.58845.peg.3717 or 6666666.58845.peg.3934 or 6666666.58845.peg.4293.
- ATP + Ammonium + Undecaprenyl-diphospho-N-acetylmuramoyl-(N-acetylglucosamine)-L-alanyl-gamma-D-glutamyl-L-lysyl-D-alanyl-D-alanine -> ADP + H+ + phosphate + Undecaprenyl-diphospho-N-acetylmuramoyl-(N-acetylglucosamine)-L-alanyl-D-isoglutaminyl-L-lysyl-D-alanyl-D-alanine in the cytosol. glutamine synthetase (uaaGgla) (EC 6.3.1.2, 6.3.5.-), encoded by 6666666.58845.peg.3668.
- Peptidoglycan polymer (n-1 subunits) + Prenol-45n teichoic acid-alanine substituted <-> glycerol teichoic acid (n=45), linked, D-ala substituted + Undecaprenyl phosphate in the cytosol. Teichoic acid D-alanine substituted export, no gene assigned.
- Peptidoglycan polymer (n-1 subunits) + Prenol-45n teichoic acid-glucose substituted <-> glycerol teichoic acid (n=45), linked, glucose substituted + Undecaprenyl phosphate in the cytosol. Teichoic acid glucose substituted export, no gene assigned.
- Peptidoglycan polymer (n-1 subunits) + Prenol-45n teichoic acid <-> glycerol teichoic acid (n=45), linked, unsubstituted + Undecaprenyl phosphate in the cytosol. Teichoic acid unsubstituted export, no gene assigned.
- N-Acetyl-beta-D-mannosaminyl-1,4-N-acetyl-D- glucosaminyldiphosphoundecaprenol + 45 CDPglycerol <-> 45 CMP + 45 H+ + Prenol-45n teichoic acid in the cytosol. CDP-glycerol polyglycerophosphate glycerophosphotransferase, no gene assigned.
- 45 D-alanine + 45 ATP + Prenol-45n teichoic acid -> 45 AMP + 45 H2O + 45 Diphosphate + Prenol-45n teichoic acid-alanine substituted in the cytosol. D-alanine-polyphosphoribitol ligase, encoded by 6666666.58845.peg.1270 and 6666666.58845.peg.1272 and 6666666.58845.peg.1273 and 6666666.58845.peg.1271.
- Prenol-45n teichoic acid + 45 UDPglucose <-> 45 H+ + Prenol-45n teichoic acid-glucose substituted + 45 UDP in the cytosol. Polyglycerol-phosphate alpha-glucosyltransferase, encoded by 6666666.58845.peg.5429.
- Acetyl-CoA + D-Glucosamine 1-phosphate -> N-Acetyl-D-glucosamine 1-phosphate + CoA + H+ in the cytosol. glucosamine-1-phosphate N-acetyltransferase (EC 2.3.1.157, 2.3.1.4), encoded by 6666666.58845.peg.46.
- ATP + Ammonium + Undecaprenyl-diphospho-N-acetylmuramoyl-(N-acetylglucosamine)-L-alanyl-D-glutamyl-L-lysyl-D-alanyl-D-alanine -> ADP + H+ + phosphate + Undecaprenyl-diphospho-N-acetylmuramoyl-(N-acetylglucosamine)-L-alanyl-D-glutaminyl-L-lysyl-D-alanyl-D-alanine in the cytosol. glutamine synthetase (uaaAgld) (EC 6.3.1.2), encoded by 6666666.58845.peg.3668.
- Glycerol 3-phosphate + fa6coa,Iso-C16:0 CoA Isohexadecanoyl-CoA <-> 1-hexadecanoyl-sn-glycerol 3-phosphate + CoA in the cytosol. Hexadecanoyl(palmitoyl)-glycerol-3-phosphate O-acyltransferase, encoded by 6666666.58845.peg.3566 and (6666666.58845.peg.3877 or 6666666.58845.peg.3876).
- 1,2-Diisoheptadecanoyl-sn-glycerol + UDPglucose <-> H+ + Monoglucosyl-1,2 diisoheptadecanoylglycerol + UDP in the cytosol. isoheptadecanoyl-UDP-glucosyltransferase (monoglucosyl), encoded by 6666666.58845.peg.436.
- Monoglucosyl-1,2 diisoheptadecanoylglycerol + UDPglucose <-> Diglucosyl-1,2 diisoheptadecanoylglycerol + H+ + UDP in the cytosol. isoheptadecanoyl-UDP-glucosyltransferase (diglucosyl), encoded by 6666666.58845.peg.436.
- 24 CDPglycerol + Diglucosyl-1,2 diisoheptadecanoylglycerol <-> 24 CMP + 24 H+ + Isoheptadecanoyllipoteichoic acid (n=24), linked, unsubstituted in the cytosol. isoheptadecanoyl-lipoteichoic acid synthesis (n=24), linked, unsubstituted, no gene assigned.
- Isoheptadecanoyllipoteichoic acid (n=24), linked, unsubstituted + 24 UDPglucose <-> 24 H+ + Isoheptadecanoyllipoteichoic acid (n=24), linked, glucose substituted + 24 UDP in the cytosol. Isoheptadecanoyl-lipoteichoic acid synthesis n=24 linked glucose substituted, encoded by 6666666.58845.peg.5429.
- 24 D-alanine + 24 ATP + Isoheptadecanoyllipoteichoic acid (n=24), linked, unsubstituted -> 24 AMP + 24 H2O + Isoheptadecanoyllipoteichoic acid (n=24), linked, D-alanine substituted + 24 Diphosphate in the cytosol. Isoheptadecanoyl-lipoteichoic acid synthesis n=24 unlinked D-alanine substituted, encoded by 6666666.58845.peg.1270.
- Isoheptadecanoyllipoteichoic acid (n=24), linked, unsubstituted + 24 UDP-N-acetyl-alpha-D-glucosamine(2-) <-> 24 H+ + Isoheptadecanoyllipoteichoic acid (n=24), linked, N-acetyl-D-glucosamine + 24 UDP in the cytosol. isoheptadecanoyl-lipoteichoic acid synthesis (n=24), linked, N-acetylglucosamine substituted, encoded by 6666666.58845.peg.5201.
- 1,2-Diisopentadecanoyl-sn-glycerol + UDPglucose <-> H+ + Monoglucosyl-1,2 diisopentadecanoylglycerol + UDP in the cytosol. isopentadecanoyl-UDP-glucosyltransferase (monoglucosyl), encoded by 6666666.58845.peg.436.
- Monoglucosyl-1,2 diisopentadecanoylglycerol + UDPglucose <-> Diglucosyl-1,2 diisopentadecanoylglycerol + H+ + UDP in the cytosol. isopentadecanoyl-UDP-glucosyltransferase (diglucosyl), encoded by 6666666.58845.peg.436.
- 1,2-Diisotetradecanoyl-sn-glycerol + UDPglucose <-> H+ + Monoglucosyl-1,2 diisotetradecanoylglycerol + UDP in the cytosol. isotetradecanoyl-UDP-glucosyltransferase (monoglucosyl), encoded by 6666666.58845.peg.436.
- Monoglucosyl-1,2 diisotetradecanoylglycerol + UDPglucose <-> Diglucosyl-1,2 diisotetradecanoylglycerol + H+ + UDP in the cytosol. isotetradecanoyl-UDP-glucosyltransferase (diglucosyl), encoded by 6666666.58845.peg.436.
- 1,2-Diisohexadecanoyl-sn-glycerol + UDPglucose <-> H+ + Monoglucosyl-1,2 diisohexadecanoylglycerol + UDP in the cytosol. isohexadecanoyl-UDP-glucosyltransferase (monoglucosyl), encoded by 6666666.58845.peg.436.
- Monoglucosyl-1,2 diisohexadecanoylglycerol + UDPglucose <-> Diglucosyl-1,2 diisohexadecanoylglycerol + H+ + UDP in the cytosol. isohexadecanoyl-UDP-glucosyltransferase (diglucosyl), encoded by 6666666.58845.peg.436.
- 1,2-Diacyl-sn-glycerol (ditetradecanoyl, n-C14:0) + UDPglucose <-> H+ + Monoglucosyl-1,2 dimyristoylglycerol + UDP in the cytosol. Myristoyl-UDP-glucosyltransferase monoglucosyl, encoded by 6666666.58845.peg.436.
- Monoglucosyl-1,2 dimyristoylglycerol + UDPglucose <-> Diglucosyl-1,2 dimyristoylglycerol + H+ + UDP in the cytosol. Myristoyl-UDP-glucosyltransferase diglucosyl, encoded by 6666666.58845.peg.436.
- D-Glucosamine 1-phosphate <-> D-Glucosamine 6-phosphate in the cytosol. phosphoglucosamine mutase (EC 5.4.2.10), encoded by 6666666.58845.peg.154.
- 1,2-Diacyl-sn-glycerol (dihexadecanoyl, n-C16:0) + UDPglucose <-> H+ + Monoglucosyl-1,2 dipalmitoylglycerol + UDP in the cytosol. Palmitoyl-UDP-glucosyltransferase monoglucosyl, encoded by 6666666.58845.peg.436.
- Monoglucosyl-1,2 dipalmitoylglycerol + UDPglucose <-> Diglucosyl-1,2 dipalmitoylglycerol + H+ + UDP in the cytosol. Palmitoyl-UDP-glucosyltransferase diglucosyl, encoded by 6666666.58845.peg.436.
- Glycerol 3-phosphate + Stearoyl-CoA (n-C18:0CoA) -> 1-octadecanoyl-sn-glycerol 3-phosphate + CoA in the cytosol. Stearoyl-glycerol-3-phosphate O-acyltransferase, encoded by 6666666.58845.peg.3566 and (6666666.58845.peg.3877 or 6666666.58845.peg.3876).
- 1,2-Diacyl-sn-glycerol (dioctadecanoyl, n-C18:0) + UDPglucose -> H+ + Monoglucosyl-1,2 distearoylglycerol + UDP in the cytosol. Stearoyl-UDP-glucosyltransferase monoglucosyl, encoded by 6666666.58845.peg.436.
- Monoglucosyl-1,2 distearoylglycerol + UDPglucose -> Diglucosyl-1,2 distearoylglycerol + H+ + UDP in the cytosol. Stearoyl-UDP-glucosyltransferase diglucosyl, encoded by 6666666.58845.peg.436.
- 24 CDPglycerol + Diglucosyl-1,2 distearoylglycerol <-> 24 CMP + 24 H+ + Stearoyllipoteichoic acid (n=24), linked, unsubstituted in the cytosol. stearoyl-lipoteichoic acid synthesis (n=24), linked, unsubstituted, no gene assigned.
- Stearoyllipoteichoic acid (n=24), linked, unsubstituted + 24 UDPglucose <-> 24 H+ + Stearoyllipoteichoic acid (n=24), linked, glucose substituted + 24 UDP in the cytosol. Stearoyl-lipoteichoic acsd synthesis n=24 linked glucose substituted, encoded by 6666666.58845.peg.5429.
- 24 D-alanine + 24 ATP + Stearoyllipoteichoic acid (n=24), linked, unsubstituted -> 24 AMP + 24 H2O + 24 Diphosphate + Stearoyllipoteichoic acid (n=24), linked, D-alanine substituted in the cytosol. Stearoyl-lipoteichoic acid synthesis n=24 unlinked D-alanine substituted, encoded by 6666666.58845.peg.1270.
- Stearoyllipoteichoic acid (n=24), linked, unsubstituted + 24 UDP-N-acetyl-alpha-D-glucosamine(2-) <-> 24 H+ + Stearoyllipoteichoic acid (n=24), linked, N-acetyl-D-glucosamine + 24 UDP in the cytosol. stearoyl-lipoteichoic acid synthesis (n=24), linked, N-acetylglucosamine substituted, encoded by 6666666.58845.peg.5201.
- Glycerol 3-phosphate + Tetradecanoyl-CoA (n-C14:0CoA) <-> 1-tetradecanoyl-sn-glycerol 3-phosphate + CoA in the cytosol. Tetradecanoyl-CoA(myristoyl)-glycerol-3-phosphate O-acyltransferase, encoded by 6666666.58845.peg.3566 and (6666666.58845.peg.3877 or 6666666.58845.peg.3876).
- dTDP-4-dehydro-6-deoxy-alpha-D-glucose(2-) -> dTDP-4-dehydro-6-deoxy-L-mannose(2-) in the cytosol. DTDP-4-Dehydrorhamnose 3, 5-Epimerase (EC 5.1.3.13), encoded by 6666666.58845.peg.1122.
- 24 CDPglycerol + Diglucosyl-1,2 dianteisoheptadecanoylglycerol <-> Anteisoheptadecanoyllipoteichoic acid (n=24), linked, unsubstituted + 24 CMP + 24 H+ in the cytosol. anteisoheptadecanoyl-lipoteichoic acid synthesis (n=24), linked, unsubstituted, no gene assigned.
- Anteisoheptadecanoyllipoteichoic acid (n=24), linked, unsubstituted + 24 UDPglucose <-> Anteisoheptadecanoyllipoteichoic acid (n=24), linked, glucose substituted + 24 H+ + 24 UDP in the cytosol. Anteisoheptadecanoyl-lipoteichoic acid synthesis n=24 linked glucose substituted, encoded by 6666666.58845.peg.5429.
- Anteisoheptadecanoyllipoteichoic acid (n=24), linked, unsubstituted + 24 D-alanine + 24 ATP -> Anteisoheptadecanoyllipoteichoic acid (n=24), linked, D-alanine substituted + 24 AMP + 24 H2O + 24 Diphosphate in the cytosol. Anteisoheptadecanoyl-lipoteichoic acid synthesis n=24 unlinked D-alanine substituted, encoded by 6666666.58845.peg.1270.
- Anteisoheptadecanoyllipoteichoic acid (n=24), linked, unsubstituted + 24 UDP-N-acetyl-alpha-D-glucosamine(2-) <-> Anteisoheptadecanoyllipoteichoic acid (n=24), linked, N-acetyl-D-glucosamine + 24 H+ + 24 UDP in the cytosol. anteisoheptadecanoyl-lipoteichoic acid synthesis (n=24), linked, N-acetylglucosamine substituted, encoded by 6666666.58845.peg.5201.
- Myristoyllipoteichoic acid (n=24), linked, unsubstituted + 24 UDPglucose <-> 24 H+ + Myristoyllipoteichoic acid (n=24), linked, glucose substituted + 24 UDP in the cytosol. Myristoyl-lipoteichoic acid synthesis n=24 linked glucose substituted, encoded by 6666666.58845.peg.5429.
- Palmitoyllipoteichoic acid (n=24), linked, unsubstituted + 24 UDPglucose <-> 24 H+ + Palmitoyllipoteichoic acid (n=24), linked, glucose substituted + 24 UDP in the cytosol. Palmitoyl-lipoteichoic acid synthesis n=24 linked glucose substituted, encoded by 6666666.58845.peg.5429.
- Anteisopentadecanoyllipoteichoic acid (n=24), linked, unsubstituted + 24 UDPglucose <-> Anteisopentadecanoyllipoteichoic acid (n=24), linked, glucose substituted + 24 H+ + 24 UDP in the cytosol. Anteisopentadecanoyl-lipoteichoic acid synthesis n=24 linked glucose substituted, encoded by 6666666.58845.peg.5429.
- Isotetradecanoyllipoteichoic acid (n=24), linked, unsubstituted + 24 UDPglucose <-> 24 H+ + Isotetradecanoyllipoteichoic acid (n=24), linked, glucose substituted + 24 UDP in the cytosol. Isotetradecanoyl-lipoteichoic acid synthesis n=24 linked glucose substituted, encoded by 6666666.58845.peg.5429.
- Isopentadecanoyllipoteichoic acid (n=24), linked, unsubstituted + 24 UDPglucose <-> 24 H+ + Isopentadecanoyllipoteichoic acid (n=24), linked, glucose substituted + 24 UDP in the cytosol. Isopentadecanoyl-lipoteichoic acid synthesis n=24 linked glucose substituted, encoded by 6666666.58845.peg.5429.
- Isohexadecanoyllipoteichoic acid (n=24), linked, unsubstituted + 24 UDPglucose <-> 24 H+ + Isohexadecanoyllipoteichoic acid (n=24), linked, glucose substituted + 24 UDP in the cytosol. Isohexadecanoyl-lipoteichoic acid synthesis n=24 linked glucose substituted, encoded by 6666666.58845.peg.5429.
- 24 D-alanine + 24 ATP + Myristoyllipoteichoic acid (n=24), linked, unsubstituted -> 24 AMP + 24 H2O + Myristoyllipoteichoic acid (n=24), linked, D-alanine substituted + 24 Diphosphate in the cytosol. Myristoyl-lipoteichoic acid synthesis n=24 unlinked D-alanine substituted, encoded by 6666666.58845.peg.1270.
- 24 D-alanine + 24 ATP + Palmitoyllipoteichoic acid (n=24), linked, unsubstituted -> 24 AMP + 24 H2O + Palmitoyllipoteichoic acid (n=24), linked, D-alanine substituted + 24 Diphosphate in the cytosol. Palmitoyl-lipoteichoic acid synthesis n=24 unlinked D-alanine substituted, encoded by 6666666.58845.peg.1270.
- Anteisopentadecanoyllipoteichoic acid (n=24), linked, unsubstituted + 24 D-alanine + 24 ATP -> Anteisopentadecanoyllipoteichoic acid (n=24), linked, D-alanine substituted + 24 AMP + 24 H2O + 24 Diphosphate in the cytosol. Anteisopentadecanoyl-lipoteichoic acid synthesis n=24 unlinked D-alanine substituted, encoded by 6666666.58845.peg.1270.
- 24 D-alanine + 24 ATP + Isotetradecanoyllipoteichoic acid (n=24), linked, unsubstituted -> 24 AMP + 24 H2O + Isotetradecanoyllipoteichoic acid (n=24), linked, D-alanine substituted + 24 Diphosphate in the cytosol. Isotetradecanoyl-lipoteichoic acid synthesis n=24 unlinked D-alanine substituted, encoded by 6666666.58845.peg.1270.
- 24 D-alanine + 24 ATP + Isopentadecanoyllipoteichoic acid (n=24), linked, unsubstituted -> 24 AMP + 24 H2O + Isopentadecanoyllipoteichoic acid (n=24), linked, D-alanine substituted + 24 Diphosphate in the cytosol. Isopentadecanoyl-lipoteichoic acid synthesis n=24 unlinked D-alanine substituted, encoded by 6666666.58845.peg.1270.
- 24 D-alanine + 24 ATP + Isohexadecanoyllipoteichoic acid (n=24), linked, unsubstituted -> 24 AMP + 24 H2O + Isohexadecanoyllipoteichoic acid (n=24), linked, D-alanine substituted + 24 Diphosphate in the cytosol. Isohexadecanoyl-lipoteichoic acid synthesis n=24 unlinked D-alanine substituted, encoded by 6666666.58845.peg.1270.
- Myristoyllipoteichoic acid (n=24), linked, unsubstituted + 24 UDP-N-acetyl-alpha-D-glucosamine(2-) <-> 24 H+ + Myristoyllipoteichoic acid (n=24), linked, N-acetyl-D-glucosamine + 24 UDP in the cytosol. myristoyl-lipoteichoic acid synthesis (n=24), linked, N-acetylglucosamine substituted, encoded by 6666666.58845.peg.5201.
- Palmitoyllipoteichoic acid (n=24), linked, unsubstituted + 24 UDP-N-acetyl-alpha-D-glucosamine(2-) <-> 24 H+ + Palmitoyllipoteichoic acid (n=24), linked, N-acetyl-D-glucosamine + 24 UDP in the cytosol. palmitoyl-lipoteichoic acid synthesis (n=24), linked, N-acetylglucosamine substituted, encoded by 6666666.58845.peg.5201.
- Anteisopentadecanoyllipoteichoic acid (n=24), linked, unsubstituted + 24 UDP-N-acetyl-alpha-D-glucosamine(2-) <-> Anteisopentadecanoyllipoteichoic acid (n=24), linked, N-acetyl-D-glucosamine + 24 H+ + 24 UDP in the cytosol. anteisopentadecanoyl-lipoteichoic acid synthesis (n=24), linked, N-acetylglucosamine substituted, encoded by 6666666.58845.peg.5201.
- Isotetradecanoyllipoteichoic acid (n=24), linked, unsubstituted + 24 UDP-N-acetyl-alpha-D-glucosamine(2-) <-> 24 H+ + Isotetradecanoyllipoteichoic acid (n=24), linked, N-acetyl-D-glucosamine + 24 UDP in the cytosol. isotetradecanoyl-lipoteichoic acid synthesis (n=24), linked, N-acetylglucosamine substituted, encoded by 6666666.58845.peg.5201.
- Isopentadecanoyllipoteichoic acid (n=24), linked, unsubstituted + 24 UDP-N-acetyl-alpha-D-glucosamine(2-) <-> 24 H+ + Isopentadecanoyllipoteichoic acid (n=24), linked, N-acetyl-D-glucosamine + 24 UDP in the cytosol. isopentadecanoyl-lipoteichoic acid synthesis (n=24), linked, N-acetylglucosamine substituted, encoded by 6666666.58845.peg.5201.
- Isohexadecanoyllipoteichoic acid (n=24), linked, unsubstituted + 24 UDP-N-acetyl-alpha-D-glucosamine(2-) <-> 24 H+ + Isohexadecanoyllipoteichoic acid (n=24), linked, N-acetyl-D-glucosamine + 24 UDP in the cytosol. isohexadecanoyl-lipoteichoic acid synthesis (n=24), linked, N-acetylglucosamine substituted, encoded by 6666666.58845.peg.5201.
- H+ + NADPH + UDP-N-acetyl-3-O-(1-carboxyvinyl)-D-glucosamine -> NADP+ + UDP-N-acetylmuramate in the cytosol. UDP-N-acetylenolpyruvoylglucosamine reductase (EC 1.3.1.98), encoded by 6666666.58845.peg.1541 or 6666666.58845.peg.5097 or 6666666.58845.peg.3933.
- 2-Octaprenyl-6-methoxy-1,4-benzoquinone + S-Adenosyl-L-methionine -> 2-Octaprenyl-3-methyl-6-methoxy-1,4-benzoquinone + S-Adenosyl-L-homocysteine + H+ in the cytosol. URFGTT (EC 2.1.1.163, 2.1.1.201), encoded by 6666666.58845.peg.3305 or 6666666.58845.peg.545 or 6666666.58845.peg.3306 or 6666666.58845.peg.1983.

Genes: 6666666.58845.peg.5201, 6666666.58845.peg.1270, 6666666.58845.peg.1272, 6666666.58845.peg.1273, 6666666.58845.peg.1271, 6666666.58845.peg.793, 6666666.58845.peg.4720, 6666666.58845.peg.5194, 6666666.58845.peg.413, 6666666.58845.peg.5234, 6666666.58845.peg.3598, 6666666.58845.peg.3191, 6666666.58845.peg.46, 6666666.58845.peg.3668, 6666666.58845.peg.3566, 6666666.58845.peg.3877, 6666666.58845.peg.3876, 6666666.58845.peg.436, 6666666.58845.peg.3937, 6666666.58845.peg.2171, 6666666.58845.peg.1452, 6666666.58845.peg.992, 6666666.58845.peg.1356, 6666666.58845.peg.5383, 6666666.58845.peg.154, 6666666.58845.peg.5429, 6666666.58845.peg.1122, 6666666.58845.peg.1492, 6666666.58845.peg.3938, 6666666.58845.peg.3717, 6666666.58845.peg.3934, 6666666.58845.peg.4293, 6666666.58845.peg.3936, 6666666.58845.peg.4717, 6666666.58845.peg.1541, 6666666.58845.peg.5097, 6666666.58845.peg.3933, 6666666.58845.peg.1285, 6666666.58845.peg.255, 6666666.58845.peg.604, 6666666.58845.peg.2593, 6666666.58845.peg.220, 6666666.58845.peg.3305, 6666666.58845.peg.545, 6666666.58845.peg.3306, 6666666.58845.peg.1983